E_coli_CFT073 (behzadk/ParaGEM): Nucleotide Salvage Pathway
Organism: an organism or community that the file does not name
143 reactions and 104 genes.
The model file names no subsystems; reactions are grouped by the subsystem or pathway that their identifiers have in BiGG, VMH, KEGG or MetaCyc, so a group may be only a fragment of its pathway.

1. 2',3'-cyclic-nucleotide phosphodiesterase (UMP) (periplasm), EC 3.1.4.16
   2',3'-Cyclic UMP + H2O => 3'-UMP + H+  (periplasm)
   Genes: AAN83733_1

2. 3'-nucleotidase (UMP) (periplasm), EC 3.1.3.6
   3'-UMP + H2O => Phosphate + Uridine  (periplasm)
   Genes: AAN83733_1

3. 2',3'-cyclic-nucleotide phosphodiesterase (CMP) (periplasm), EC 3.1.4.16
   2',3'-Cyclic CMP + H2O => 3'-cmp + H+  (periplasm)
   Genes: AAN83733_1

4. 3'-nucleotidase (CMP) (periplasm), EC 3.1.3.6
   3'-cmp + H2O => Cytidine + Phosphate  (periplasm)
   Genes: AAN83733_1

5. 2',3'-cyclic-nucleotide phosphodiesterase (AMP) (periplasm), EC 3.1.4.16
   2',3'-Cyclic AMP + H2O => 3'-AMP + H+  (periplasm)
   Genes: AAN83733_1

6. 3'-nucleotidase (AMP) (periplasm), EC 3.1.3.6
   3'-AMP + H2O => Adenosine + Phosphate  (periplasm)
   Genes: AAN83733_1

7. 2',3'-cyclic-nucleotide phosphodiesterase (GMP) (periplasm), EC 3.1.4.16
   2',3'-Cyclic GMP + H2O => 3'-GMP + H+  (periplasm)
   Genes: AAN83733_1

8. 3'-nucleotidase (GMP) (periplasm), EC 3.1.3.6
   3'-GMP + H2O => Guanosine + Phosphate  (periplasm)
   Genes: AAN83733_1

9. Adenylate kinase, EC 2.7.4.3
   AMP + ATP <=> 2 ADP  (cytosol)
   Genes: AAN79072_1

10. Adentylate kinase (GTP), EC 2.7.4.4
   AMP + GTP <=> ADP + GDP  (cytosol)
   Genes: AAN79072_1

11. Adenylate cyclase, EC 4.6.1.1
   ATP => CAMP + Diphosphate  (cytosol)
   Genes: AAN83158_1

12. 3',5'-cyclic-nucleotide phosphodiesterase, EC 3.1.4.53
   CAMP + H2O => AMP + H+  (cytosol)
   Genes: AAN79391_1 or AAN80078_1 or AAN80376_1 or AAN82222_1

13. ADPribose diphosphatase, EC 3.6.1.13
   ADPribose + H2O => AMP + 2 H+ + Alpha-D-Ribose 5-phosphate  (cytosol)
   Genes: AAN82224_1 or AAN82605_1

14. AMP nucleosidase, EC 3.2.2.4
   AMP + H2O => Adenine + Alpha-D-Ribose 5-phosphate  (cytosol)
   Genes: AAN80903_1

15. Adenine deaminase, EC 3.5.4.2
   Adenine + H+ + H2O => Hypoxanthine + Ammonium  (cytosol)
   Genes: AAN83023_1

16. Hypoxanthine dehydrogenase, EC 1.17.1.4
   H2O + Hypoxanthine + NAD+ => H+ + NADH + Xanthine  (cytosol)
   Genes: AAN81898_1 or AAN81903_1 or (AAN81889_1 and AAN81890_1 and AAN81891_1)

17. Purine-nucleoside phosphorylase (Xanthosine), EC 2.4.2.1
   Phosphate + Xanthosine <=> Alpha-D-Ribose 1-phosphate + Xanthine  (cytosol)
   Genes: AAN81390_1 or AAN83888_1

18. Purine-nucleoside phosphorylase (Adenosine), EC 2.4.2.1
   Adenosine + Phosphate <=> Adenine + Alpha-D-Ribose 1-phosphate  (cytosol)
   Genes: AAN81390_1 or AAN83888_1

19. Adenine phosphoribosyltransferase, EC 2.4.2.8
   Adenine + 5-Phospho-alpha-D-ribose 1-diphosphate => AMP + Diphosphate  (cytosol)
   Genes: AAN79066_1

20. Purine-nucleoside phosphorylase (Deoxyadenosine), EC 2.4.2.1
   Deoxyadenosine + Phosphate <=> 2-Deoxy-D-ribose 1-phosphate + Adenine  (cytosol)
   Genes: AAN81390_1 or AAN83888_1

21. Deoxyuridine phosphorylase, EC 2.4.2.4
   Deoxyuridine + Phosphate <=> 2-Deoxy-D-ribose 1-phosphate + Uracil  (cytosol)
   Genes: AAN83886_1 or AAN83888_1

22. Purine-nucleoside phosphorylase (Deoxyguanosine), EC 2.4.2.4
   Deoxyguanosine + Phosphate <=> 2-Deoxy-D-ribose 1-phosphate + Guanine  (cytosol)
   Genes: AAN81390_1 or AAN83888_1

23. Purine-nucleoside phosphorylase (Deoxyinosine), EC 2.4.2.4
   Deoxyinosine + Phosphate <=> 2-Deoxy-D-ribose 1-phosphate + Hypoxanthine  (cytosol)
   Genes: AAN81390_1 or AAN83888_1

24. Thymidine phosphorylase, EC 2.4.2.4
   Phosphate + Thymidine <=> 2-Deoxy-D-ribose 1-phosphate + Thymine  (cytosol)
   Genes: AAN83886_1

25. Hypoxanthine phosphoribosyltransferase (Hypoxanthine), EC 2.4.2.8
   Hypoxanthine + 5-Phospho-alpha-D-ribose 1-diphosphate => IMP + Diphosphate  (cytosol)
   Genes: AAN78648_1 or AAN78865_1

26. 5'-nucleotidase (IMP), EC 3.1.3.5
   H2O + IMP => Inosine + Phosphate  (cytosol)
   Genes: AAN79078_1 or AAN81760_1

27. Insosine kinase, EC 2.7.1.73
   ATP + Inosine => ADP + H+ + IMP  (cytosol)
   Genes: AAN79075_1

28. Purine-nucleoside phosphorylase (Inosine), EC 2.4.2.15
   Inosine + Phosphate <=> Hypoxanthine + Alpha-D-Ribose 1-phosphate  (cytosol)
   Genes: AAN81390_1 or AAN83888_1

29. Purine-nucleoside phosphorylase (Guanosine), EC 2.4.2.15
   Guanosine + Phosphate <=> Guanine + Alpha-D-Ribose 1-phosphate  (cytosol)
   Genes: AAN81390_1 or AAN83888_1

30. Guanine deaminase, EC 3.5.4.3
   Guanine + H+ + H2O => Ammonium + Xanthine  (cytosol)
   Genes: AAN81906_1

31. Xanthine dehydrogenase, EC 1.17.1.4
   H2O + NAD+ + Xanthine => H+ + NADH + Urate  (cytosol)
   Genes: AAN81898_1 or AAN81903_1 or (AAN81889_1 and AAN81890_1 and AAN81891_1)

32. Xanthine phosphoribosyltransferase, EC 2.4.2.8
   5-Phospho-alpha-D-ribose 1-diphosphate + Xanthine => Diphosphate + Xanthosine 5'-phosphate  (cytosol)
   Genes: AAN78865_1

33. 5'-nucleotidase (XMP), EC 3.1.3.5
   H2O + Xanthosine 5'-phosphate => Phosphate + Xanthosine  (cytosol)
   Genes: AAN79078_1 or AAN81760_1

34. Guanine phosphoribosyltransferase, EC 2.4.2.8
   Guanine + 5-Phospho-alpha-D-ribose 1-diphosphate => GMP + Diphosphate  (cytosol)
   Genes: AAN78648_1 or AAN78865_1

35. Guanylate kinase (GMP:ATP), EC 2.7.4.8
   ATP + GMP <=> ADP + GDP  (cytosol)
   Genes: AAN82909_1

36. 5'-nucleotidase (GMP), EC 3.1.3.5
   GMP + H2O => Guanosine + Phosphate  (cytosol)
   Genes: AAN79078_1 or AAN81760_1

37. Guanosine kinase, EC 2.7.1.73
   ATP + Guanosine => ADP + GMP + H+  (cytosol)
   Genes: AAN79075_1

38. Pyrimidine-nucleoside phosphorylase (uracil), EC 2.4.2.3
   Phosphate + Uridine <=> Alpha-D-Ribose 1-phosphate + Uracil  (cytosol)
   Genes: AAN83206_1

39. Dihydrouracil dehydrogenase (NAD), EC 1.3.1.1
   5,6-dihydrouracil + NAD+ <=> H+ + NADH + Uracil  (cytosol)
   Genes: AAN81135_1 and AAN81136_1

40. Pyrimidine oxygenase
   H+ + NADH + O2 + Uracil => NAD+ + Ureidoacrylate peracid  (cytosol)
   Genes: AAN79612_1 and AAN79617_1

41. Peroxyureidoacrylate hydrolase, EC 3.5.1.110
   H2O + Ureidoacrylate peracid => Carbamate + H+ + Peroxyaminoacrylate  (cytosol)
   Genes: AAN79616_1

42. Carbamate deaminase, EC 4.2.1.104
   Carbamate + 2 H+ => CO2 + Ammonium  (cytosol)
   Genes: none (spontaneous)

43. Peroxyaminoacrylate reductase
   NADH + Peroxyaminoacrylate => 3-Aminoacrylate + H2O + NAD+  (cytosol)
   Genes: AAN79615_1

44. 3-aminoacrylate hydrolase, EC 3.5.1.-
   3-Aminoacrylate + H+ + H2O => Malonate semialdehyde + Ammonium  (cytosol)
   Genes: AAN79614_1

45. Malonic semialdehyde reductase, EC 1.1.1.298
   H+ + Malonate semialdehyde + NADPH => 3-Hydroxypropanoate + NADP+  (cytosol)
   Genes: AAN79613_1 or AAN80422_1

46. Uracil phosphoribosyltransferase, EC 2.4.2.9
   5-Phospho-alpha-D-ribose 1-diphosphate + Uracil => Diphosphate + UMP  (cytosol)
   Genes: AAN81465_1

47. 5'-nucleotidase (UMP), EC 3.1.3.5
   H2O + UMP => Phosphate + Uridine  (cytosol)
   Genes: AAN79078_1 or AAN81760_1 or AAN83166_1 or AAN83874_1

48. Uridine kinase (GTP:Uridine), EC 2.7.1.48
   GTP + Uridine => GDP + H+ + UMP  (cytosol)
   Genes: AAN81049_1

49. UMP kinase, EC 2.7.4.4
   ATP + UMP <=> ADP + UDP  (cytosol)
   Genes: AAN78701_1 or AAN79518_1

50. Ap4A synthetase, EC 2.7.7
   2 ATP + H+ => P1,P4-Bis(5'-adenosyl) tetraphosphate + Diphosphate  (cytosol)
   Genes: AAN81917_1 or AAN83560_1

51. Ap4A hydrolase, EC 3.6.1.41
   P1,P4-Bis(5'-adenosyl) tetraphosphate + H2O => 2 ADP + 2 H+  (cytosol)
   Genes: AAN78557_1 or AAN80706_1

52. ATP amine hydrolysis (spontaneous), EC 3.5.4.18
   ATP + H+ + H2O => ITP + Ammonium  (cytosol)
   Genes: none (spontaneous)

53. Adentylate kinase (ITP)
   AMP + ITP <=> ADP + IDP  (cytosol)
   Genes: AAN79072_1

54. Nucleoside-triphosphatase (ITP), EC 3.6.1.5
   H2O + ITP => H+ + IDP + Phosphate  (cytosol)
   Genes: AAN83670_1 or AAN83901_1

55. Nucleoside triphosphate pyrophosphorylase (itp), EC 3.6.1.8
   H2O + ITP => H+ + IMP + Diphosphate  (cytosol)
   Genes: AAN81988_1

56. Cytosine deaminase, EC 3.5.4.1
   Cytosine + H+ + H2O => Ammonium + Uracil  (cytosol)
   Genes: AAN78924_1 or AAN78935_1 or AAN81531_1

57. Cytidylate kinase (CMP), EC 2.7.4.25
   ATP + CMP <=> ADP + CDP  (cytosol)
   Genes: AAN79518_1

58. Nucleoside-diphosphate kinase (ATP:CDP), EC 2.7.4.6
   ATP + CDP <=> ADP + CTP  (cytosol)
   Genes: AAN79072_1 or AAN81491_1

59. Nucleoside-triphosphatase (CTP), EC 3.6.1.5
   CTP + H2O => CDP + H+ + Phosphate  (cytosol)
   Genes: AAN83670_1

60. Ribonucleoside-diphosphate reductase (CDP), EC 1.17.4.1
   CDP + Reduced thioredoxin => DCDP + H2O + Oxidized thioredoxin  (cytosol)
   Genes: AAN79090_1 or (AAN81230_1 and AAN81231_1) or (AAN81680_1 and AAN81681_1) or (AAN79090_1 and AAN81230_1 and AAN81231_1) or (AAN81230_1 and AAN81231_1 and AAN81556_1) or (AAN81230_1 and AAN81231_1 and AAN83133_1)

61. Cytidylate kinase (dCMP), EC 2.7.4.25
   ATP + DCMP <=> ADP + DCDP  (cytosol)
   Genes: AAN79518_1

62. Nucleoside-diphosphate kinase (ATP:dCDP), EC 2.7.4.6
   ATP + DCDP <=> ADP + DCTP  (cytosol)
   Genes: AAN79072_1 or AAN81491_1

63. DCTP deaminase, EC 3.5.4.13
   DCTP + H+ + H2O => DUTP + Ammonium  (cytosol)
   Genes: AAN81048_1

64. DUTP diphosphatase, EC 3.6.1.23
   DUTP + H2O => DUMP + H+ + Diphosphate  (cytosol)
   Genes: AAN81247_1 or AAN82900_1

65. 5'-nucleotidase (dUMP), EC 3.1.3.89
   DUMP + H2O => Deoxyuridine + Phosphate  (cytosol)
   Genes: AAN79078_1 or AAN81286_1 or AAN81760_1 or AAN83166_1 or AAN83874_1

66. Deoxyuridine kinase (ATP:Deoxyuridine), EC 2.7.1.21
   ATP + Deoxyuridine => ADP + DUMP + H+  (cytosol)
   Genes: AAN80170_1

67. Thymidylate synthase, EC 2.1.1.45
   DUMP + 5,10-Methylenetetrahydrofolate => 7,8-Dihydrofolate + DTMP  (cytosol)
   Genes: AAN81867_1 or AAN82284_1

68. DTMP kinase, EC 2.7.4.9
   ATP + DTMP <=> ADP + DTDP  (cytosol)
   Genes: AAN79840_1

69. Nucleoside-diphosphate kinase (ATP:dTDP), EC 2.7.4.6
   ATP + DTDP <=> ADP + DTTP  (cytosol)
   Genes: AAN79072_1 or AAN81491_1

70. Nucleoside triphosphate pyrophosphorylase (dttp), EC 3.6.1.19
   DTTP + H2O => DTMP + H+ + Diphosphate  (cytosol)
   Genes: AAN81247_1 or AAN81794_1

71. 5'-nucleotidase (dTMP), EC 3.1.3.89
   DTMP + H2O => Phosphate + Thymidine  (cytosol)
   Genes: AAN79078_1 or AAN81286_1 or AAN81760_1 or AAN83166_1 or AAN83874_1

72. Thymidine kinase (ATP:thymidine), EC 2.7.1.21
   ATP + Thymidine => ADP + DTMP + H+  (cytosol)
   Genes: AAN80170_1

73. Uridylate kinase (dUMP), EC 2.7.4.9
   ATP + DUMP <=> ADP + DUDP  (cytosol)
   Genes: AAN78701_1

74. Nucleoside-diphosphate kinase (ATP:dUDP), EC 2.7.4.6
   ATP + DUDP <=> ADP + DUTP  (cytosol)
   Genes: AAN79072_1 or AAN81491_1

75. Nucleoside triphosphate pyrophosphorylase (dctp), EC 3.6.1.65
   DCTP + H2O => DCMP + H+ + Diphosphate  (cytosol)
   Genes: AAN80619_1 or AAN81247_1 or AAN81794_1

76. 5'-nucleotidase (dCMP), EC 3.1.3.89
   DCMP + H2O => Deoxycytidine + Phosphate  (cytosol)
   Genes: AAN79078_1 or AAN81286_1 or AAN81760_1

77. Deoxycytidine deaminase, EC 3.5.4.5
   Deoxycytidine + H+ + H2O => Deoxyuridine + Ammonium  (cytosol)
   Genes: AAN81131_1

78. Ribonucleoside-diphosphate reductase (CDP) (glutaredoxin)
   CDP + Glutaredoxin (reduced) => DCDP + Glutaredoxin (oxidized) + H2O  (cytosol)
   Genes: (AAN79455_1 and AAN81680_1 and AAN81681_1) or (AAN79804_1 and AAN81680_1 and AAN81681_1) or (AAN80508_1 and AAN81680_1 and AAN81681_1) or (AAN81680_1 and AAN81681_1 and AAN82869_1)

79. Nucleoside triphosphate pyrophosphorylase (ctp), EC 3.6.1.8
   CTP + H2O => CMP + H+ + Diphosphate  (cytosol)
   Genes: AAN80619_1 or AAN81794_1

80. Ribonucleoside triphosphate reductase  CTP, EC 1.17.4.2
   CTP + Reduced thioredoxin => DCTP + H2O + Oxidized thioredoxin  (cytosol)
   Genes: AAN83758_1

81. Ribonucleoside-triphosphate reductase (CTP) (flavodoxin)
   CTP + Flavodoxin (reduced) - obsolete => DCTP + H2O + Flavodoxin (oxidized) - obsolete  (cytosol)
   Genes: (AAN81923_1 and AAN83758_1) or (AAN81923_1 and AAN83304_1 and AAN83757_1 and AAN83758_1)

82. Ribonucleoside-triphosphate reductase (CTP) (flavodoxin)
   CTP + 2 Flavodoxin reduced + 2 H+ => DCTP + 2 Flavodoxin semi oxidized + H2O  (cytosol)
   Genes: (AAN79244_1 and AAN83758_1) or (AAN81923_1 and AAN83758_1) or (AAN79244_1 and AAN83304_1 and AAN83757_1 and AAN83758_1) or (AAN81923_1 and AAN83304_1 and AAN83757_1 and AAN83758_1)

83. Diguanylate cyclase
   2 GTP => 2 Diphosphate + Cyclic diguanosine monophosphate  (cytosol)
   Genes: AAN78608_1 or AAN78609_1 or AAN78970_1 or AAN79392_1 or AAN80222_1 or AAN80279_1 or AAN80377_1 or AAN80402_1 or AAN80420_1 or AAN80649_1 or AAN80650_1 or AAN80833_1 or AAN81356_1 or AAN81383_1 or AAN82619_1

84. GTP amine hydrolysis (spontaneous)
   GTP + H+ + H2O => Ammonium + XTP  (cytosol)
   Genes: none (spontaneous)

85. Nucleoside triphosphate pyrophosphorylase (xtp), EC 3.6.1.66
   H2O + XTP => H+ + Diphosphate + Xanthosine 5'-phosphate  (cytosol)
   Genes: AAN81988_1

86. Guanylate cyclase, EC 4.6.1.2
   GTP => 3',5'-Cyclic GMP + Diphosphate  (cytosol)

87. 3',5'-cyclic-nucleotide phosphodiesterase, EC 3.1.4.35
   3',5'-Cyclic GMP + H2O => GMP + H+  (cytosol)
   Genes: AAN80078_1 or AAN80376_1 or AAN82222_1

88. Linear diguanylate phosphodiesterase
   H2O + 5-Phosphoguanylyl(3->5)guanosine => 2 GMP + H+  (cytosol)

89. Nucleoside-diphosphate kinase (ATP:GDP), EC 2.7.4.6
   ATP + GDP <=> ADP + GTP  (cytosol)
   Genes: AAN79072_1 or AAN81491_1

90. Nucleoside-diphosphate kinase (ATP:UDP), EC 2.7.4.6
   ATP + UDP <=> ADP + UTP  (cytosol)
   Genes: AAN79072_1 or AAN81491_1

91. Nucleoside triphosphate pyrophosphorylase (utp), EC 3.6.1.8
   H2O + UTP => H+ + Diphosphate + UMP  (cytosol)
   Genes: AAN81794_1

92. Ribonucleoside triphosphate reductase  UTP, EC 1.17.4.2
   Reduced thioredoxin + UTP => DUTP + H2O + Oxidized thioredoxin  (cytosol)
   Genes: AAN83758_1

93. Ribonucleoside-triphosphate reductase (UTP) (flavodoxin)
   UTP + Flavodoxin (reduced) - obsolete => DUTP + H2O + Flavodoxin (oxidized) - obsolete  (cytosol)
   Genes: (AAN81923_1 and AAN83758_1) or (AAN81923_1 and AAN83304_1 and AAN83757_1 and AAN83758_1)

94. Ribonucleoside-triphosphate reductase (UTP) (flavodoxin)
   2 Flavodoxin reduced + 2 H+ + UTP => DUTP + 2 Flavodoxin semi oxidized + H2O  (cytosol)
   Genes: (AAN79244_1 and AAN83758_1) or (AAN81923_1 and AAN83758_1) or (AAN79244_1 and AAN83304_1 and AAN83757_1 and AAN83758_1) or (AAN81923_1 and AAN83304_1 and AAN83757_1 and AAN83758_1)

95. Nicotinate-nucleotide adenylyltransferase, EC 2.7.7.18
   ATP + H+ + Nicotinate D-ribonucleotide <=> Deamino-NAD+ + Diphosphate  (cytosol)
   Genes: AAN79203_1

96. 5'-nucleotidase (XMP), EC 3.1.3.5
   H2O + Xanthosine 5'-phosphate => Phosphate + Xanthosine  (periplasm)
   Genes: AAN79078_1 or AAN83471_1

97. 5'-nucleotidase (IMP), EC 3.1.3.5
   H2O + IMP => Inosine + Phosphate  (periplasm)
   Genes: AAN79078_1 or AAN83471_1

98. 5'-nucleotidase (dIMP) (periplasm)
   DIMP + H2O => Deoxyinosine + Phosphate  (periplasm)
   Genes: AAN79078_1 or AAN83471_1

99. 5'-nucleotidase (dUMP), EC 3.1.3.89
   DUMP + H2O => Deoxyuridine + Phosphate  (periplasm)
   Genes: AAN79078_1 or AAN83471_1

100. 5'-nucleotidase (UMP), EC 3.1.3.5
   H2O + UMP => Phosphate + Uridine  (periplasm)
   Genes: AAN79078_1 or AAN83471_1

101. 5'-nucleotidase (dCMP), EC 3.1.3.89
   DCMP + H2O => Deoxycytidine + Phosphate  (periplasm)
   Genes: AAN79078_1 or AAN83471_1

102. 5'-nucleotidase (CMP), EC 3.1.3.91
   CMP + H2O => Cytidine + Phosphate  (cytosol)
   Genes: AAN79078_1 or AAN81760_1

103. Cytidine deaminase, EC 3.5.4.5
   Cytidine + H+ + H2O => Ammonium + Uridine  (cytosol)
   Genes: AAN81131_1

104. Cytidine kinase (GTP), EC 2.7.1.48
   Cytidine + GTP => CMP + GDP + H+  (cytosol)
   Genes: AAN81049_1

105. 5'-nucleotidase (CMP), EC 3.1.3.91
   CMP + H2O => Cytidine + Phosphate  (periplasm)
   Genes: AAN79078_1 or AAN83471_1

106. 5'-nucleotidase (dTMP), EC 3.1.3.89
   DTMP + H2O => Phosphate + Thymidine  (periplasm)
   Genes: AAN79078_1 or AAN83471_1

107. 5'-nucleotidase (dAMP), EC 3.1.3.89
   DAMP + H2O => Deoxyadenosine + Phosphate  (periplasm)
   Genes: AAN79078_1 or AAN83471_1

108. 5'-nucleotidase (AMP), EC 3.1.3.5
   AMP + H2O => Adenosine + Phosphate  (cytosol)
   Genes: AAN79078_1 or AAN81760_1

109. Adenosine deaminase, EC 3.5.4.4
   Adenosine + H+ + H2O => Inosine + Ammonium  (cytosol)
   Genes: AAN80475_1

110. Adenosine kinase, EC 2.7.1.74
   Adenosine + ATP => ADP + AMP + H+  (cytosol)
   Genes: AAN79072_1

111. 5'-nucleotidase (AMP), EC 3.1.3.5
   AMP + H2O => Adenosine + Phosphate  (periplasm)
   Genes: AAN79078_1 or AAN83471_1

112. 5'-nucleotidase (dGMP), EC 3.1.3.89
   DGMP + H2O => Deoxyguanosine + Phosphate  (periplasm)
   Genes: AAN79078_1 or AAN83471_1

113. 5'-nucleotidase (GMP), EC 3.1.3.5
   GMP + H2O => Guanosine + Phosphate  (periplasm)
   Genes: AAN79078_1 or AAN83471_1

114. Nucleoside-triphosphatase (GTP), EC 3.6.5.6
   GTP + H2O => GDP + H+ + Phosphate  (cytosol)
   Genes: AAN83670_1

115. Nucleoside-triphosphatase (GTP) (periplasm), EC 3.6.5.6
   GTP + H2O => GDP + H+ + Phosphate  (periplasm)
   Genes: AAN79589_1

116. Nucleoside triphosphate pyrophosphorylase (gtp), EC 3.6.1.8
   GTP + H2O => GMP + H+ + Diphosphate  (cytosol)
   Genes: AAN78615_1 or AAN81794_1

117. Nucleoside triphosphate pyrophosphorylase (atp), EC 3.6.1.8
   ATP + H2O => AMP + H+ + Diphosphate  (cytosol)
   Genes: AAN81794_1

118. Nucleoside triphosphate tripolyhydrolase
   GTP + H2O => Guanosine + Inorganic triphosphate  (cytosol)
   Genes: AAN78690_1

119. Ribonucleoside-diphosphate reductase (ADP), EC 1.17.4.1
   ADP + Reduced thioredoxin => DADP + H2O + Oxidized thioredoxin  (cytosol)
   Genes: AAN79090_1 or (AAN81230_1 and AAN81231_1) or (AAN79090_1 and AAN81230_1 and AAN81231_1) or (AAN81230_1 and AAN81231_1 and AAN81556_1) or (AAN81230_1 and AAN81231_1 and AAN83133_1)

120. Deoxyadenylate kinase, EC 2.7.4.3
   ATP + DAMP <=> ADP + DADP  (cytosol)
   Genes: AAN79072_1 or AAN82251_1

121. Nucleoside-diphosphate kinase (ATP:dADP), EC 2.7.4.6
   ATP + DADP <=> ADP + DATP  (cytosol)
   Genes: AAN79072_1 or AAN81491_1

122. DATP amine hydrolysis (spontaneous)
   DATP + H+ + H2O => DITP + Ammonium  (cytosol)
   Genes: none (spontaneous)

123. Nucleoside triphosphate pyrophosphorylase (ditp), EC 3.6.1.66
   DITP + H2O => DIMP + H+ + Diphosphate  (cytosol)
   Genes: AAN81988_1

124. 5'-nucleotidase (dIMP)
   DIMP + H2O => Deoxyinosine + Phosphate  (cytosol)
   Genes: AAN81286_1 or AAN81760_1

125. Nucleoside triphosphate pyrophosphorylase (datp), EC 3.6.1.19
   DATP + H2O => DAMP + H+ + Diphosphate  (cytosol)
   Genes: AAN80736_1 or AAN81794_1

126. 5'-nucleotidase (dAMP), EC 3.1.3.89
   DAMP + H2O => Deoxyadenosine + Phosphate  (cytosol)
   Genes: AAN79078_1 or AAN81286_1 or AAN81760_1

127. Deoxyadenosine deaminase, EC 3.5.4.4
   Deoxyadenosine + H+ + H2O => Deoxyinosine + Ammonium  (cytosol)
   Genes: AAN80475_1

128. Ribonucleoside-diphosphate reductase (ADP) (glutaredoxin)
   ADP + Glutaredoxin (reduced) => DADP + Glutaredoxin (oxidized) + H2O  (cytosol)
   Genes: (AAN79455_1 and AAN81680_1 and AAN81681_1) or (AAN79804_1 and AAN81680_1 and AAN81681_1) or (AAN80508_1 and AAN81680_1 and AAN81681_1) or (AAN81680_1 and AAN81681_1 and AAN82869_1)

129. Ribonucleoside-diphosphate reductase (GDP), EC 1.17.4.1
   GDP + Reduced thioredoxin => DGDP + H2O + Oxidized thioredoxin  (cytosol)
   Genes: AAN79090_1 or (AAN81230_1 and AAN81231_1) or (AAN79090_1 and AAN81230_1 and AAN81231_1) or (AAN81230_1 and AAN81231_1 and AAN81556_1) or (AAN81230_1 and AAN81231_1 and AAN83133_1)

130. Deoxyguanylate kinase (dGMP:ATP), EC 2.7.4.8
   ATP + DGMP <=> ADP + DGDP  (cytosol)
   Genes: AAN82909_1

131. Nucleoside-diphosphate kinase (ATP:dGDP), EC 2.7.4.6
   ATP + DGDP <=> ADP + DGTP  (cytosol)
   Genes: AAN79072_1 or AAN81491_1

132. Nucleoside triphosphate pyrophosphorylase (dgtp), EC 3.6.1.19
   DGTP + H2O => DGMP + H+ + Diphosphate  (cytosol)
   Genes: AAN78615_1 or AAN81794_1

133. 5'-nucleotidase (dGMP), EC 3.1.3.89
   DGMP + H2O => Deoxyguanosine + Phosphate  (cytosol)
   Genes: AAN79078_1 or AAN81286_1 or AAN81760_1

134. Nucleoside triphosphate tripolyhydrolase, EC 3.1.5.1
   DGTP + H2O => Deoxyguanosine + Inorganic triphosphate  (cytosol)
   Genes: AAN78690_1

135. Ribonucleoside-diphosphate reductase (GDP) (glutaredoxin)
   GDP + Glutaredoxin (reduced) => DGDP + Glutaredoxin (oxidized) + H2O  (cytosol)
   Genes: (AAN79455_1 and AAN81680_1 and AAN81681_1) or (AAN79804_1 and AAN81680_1 and AAN81681_1) or (AAN80508_1 and AAN81680_1 and AAN81681_1) or (AAN81680_1 and AAN81681_1 and AAN82869_1)

136. Ribonucleoside-diphosphate reductase (UDP), EC 1.17.4.1
   Reduced thioredoxin + UDP => DUDP + H2O + Oxidized thioredoxin  (cytosol)
   Genes: AAN79090_1 or (AAN81230_1 and AAN81231_1) or (AAN79090_1 and AAN81230_1 and AAN81231_1) or (AAN81230_1 and AAN81231_1 and AAN81556_1) or (AAN81230_1 and AAN81231_1 and AAN83133_1)

137. Ribonucleoside-diphosphate reductase (UDP) (glutaredoxin)
   Glutaredoxin (reduced) + UDP => DUDP + Glutaredoxin (oxidized) + H2O  (cytosol)
   Genes: (AAN79455_1 and AAN81680_1 and AAN81681_1) or (AAN79804_1 and AAN81680_1 and AAN81681_1) or (AAN80508_1 and AAN81680_1 and AAN81681_1) or (AAN81680_1 and AAN81681_1 and AAN82869_1)

138. Ribonucleoside triphosphate reductase  ATP, EC 1.17.4.2
   ATP + Reduced thioredoxin => DATP + H2O + Oxidized thioredoxin  (cytosol)
   Genes: AAN83758_1

139. Ribonucleoside-triphosphate reductase (ATP) (flavodoxin)
   ATP + Flavodoxin (reduced) - obsolete => DATP + H2O + Flavodoxin (oxidized) - obsolete  (cytosol)
   Genes: (AAN81923_1 and AAN83758_1) or (AAN81923_1 and AAN83304_1 and AAN83757_1 and AAN83758_1)

140. Ribonucleoside-triphosphate reductase (ATP) (flavodoxin)
   ATP + 2 Flavodoxin reduced + 2 H+ => DATP + 2 Flavodoxin semi oxidized + H2O  (cytosol)
   Genes: (AAN79244_1 and AAN83758_1) or (AAN81923_1 and AAN83758_1) or (AAN79244_1 and AAN83304_1 and AAN83757_1 and AAN83758_1) or (AAN81923_1 and AAN83304_1 and AAN83757_1 and AAN83758_1)

141. Ribonucleoside triphosphate reductase  GTP, EC 1.17.4.2
   GTP + Reduced thioredoxin => DGTP + H2O + Oxidized thioredoxin  (cytosol)
   Genes: AAN83758_1

142. Ribonucleoside-triphosphate reductase (GTP) (flavodoxin)
   GTP + Flavodoxin (reduced) - obsolete => DGTP + H2O + Flavodoxin (oxidized) - obsolete  (cytosol)
   Genes: (AAN81923_1 and AAN83758_1) or (AAN81923_1 and AAN83304_1 and AAN83757_1 and AAN83758_1)

143. Ribonucleoside-triphosphate reductase (GTP) (flavodoxin)
   2 Flavodoxin reduced + GTP + 2 H+ => DGTP + 2 Flavodoxin semi oxidized + H2O  (cytosol)
   Genes: (AAN79244_1 and AAN83758_1) or (AAN81923_1 and AAN83758_1) or (AAN79244_1 and AAN83304_1 and AAN83757_1 and AAN83758_1) or (AAN81923_1 and AAN83304_1 and AAN83757_1 and AAN83758_1)